Pathway: Selenocompound metabolism - Streptococcus suis SS12 (serotype 1/2)
KEGG pathway suo00450
Organism: Streptococcus suis SS12 (serotype 1/2) (Prokaryotes > Bacteria > Bacilli > Streptococcus)
The steps and any description are KEGG's general ones. This genome's genes are matched to them by orthology.
Class: Metabolism > Metabolism of other amino acids

Reactions
  L-Selenocysteine => L-Alanine + Hydrogen selenide. L-Selenocysteine + Reduced acceptor <=> Hydrogen selenide + L-Alanine + Acceptor (R03599, EC 4.4.1.16). Catalysed by cysteine desulfurase / selenocysteine lyase: SSU12_1810.
  L-Selenocysteine => L-Selenocystathionine. O-Phosphorylhomoserine + L-Selenocysteine <=> L-Selenocystathionine + Orthophosphate (R04944, EC 2.5.1.48). Catalysed by cystathionine gamma-synthase: SSU12_1506.
  L-Selenocystathionine => Selenohomocysteine. L-Selenocystathionine + H2O <=> Selenohomocysteine + Ammonia + Pyruvate (R04941, EC 4.4.1.13). Catalysed by cysteine-S-conjugate beta-lyase: SSU12_1505.
  Selenohomocysteine => L-Selenomethionine. Selenohomocysteine + 5-Methyltetrahydropteroyltri-L-glutamate <=> L-Selenomethionine + Tetrahydropteroyltri-L-glutamate (R09365, EC 2.1.1.14). Catalysed by 5-methyltetrahydropteroyltriglutamate--homocysteine methyltransferase: SSU12_1716.
  L-Selenomethionine => Selenomethionyl-tRNA(Met). ATP + L-Selenomethionine + tRNA(Met) <=> AMP + Diphosphate + Selenomethionyl-tRNA(Met) (R04773, EC 6.1.1.10). Catalysed by methionyl-tRNA synthetase: metG (SSU12_1147).
  L-Selenocysteine => L-Selenocystathionine. O-Succinyl-L-homoserine + L-Selenocysteine <=> L-Selenocystathionine + Succinate (R04946, EC 2.5.1.48). Catalysed by cystathionine gamma-synthase: SSU12_1506.
  Selenite => Hydrogen selenide. Hydrogen selenide + 3 NADP+ + 3 H2O <=> Selenite + 3 NADPH + 5 H+ (R03596, EC 1.8.1.9). Catalysed by thioredoxin reductase (NADPH): SSU12_1680.
  Methylselenic acid => Methaneselenol. 2 NADPH + 2 H+ + Methylselenic acid <=> 2 NADP+ + 2 H2O + Methaneselenol (R09372, EC 1.8.1.9). Catalysed by thioredoxin reductase (NADPH): SSU12_1680.
